Organism: Bos taurus
Category: Metabolic
Propagated by homology from PW034346

## Summary
A triglyceride (TG, triacylglycerol, TAG, or triacylglyceride) is an ester derived from glycerol and three fatty acids. Triglycerides are the main constituents of body fat in humans and other animals, as well as vegetable fat. They are also present in the blood to enable the bidirectional transference of adipose fat and blood glucose from the liver, and are a major component of human skin oils (Wikipedia). De novo biosynthesis of triglycerides is also known as the phosphatidic acid pathway, and it is mainly associated with the liver and adipose tissue. All membrane-localized enzymes are coloured dark green in the image. First, dihydroxyacetone phosphate (or glycerone phosphate) from glycolysis is used by the cytosolic enzyme glycerol-3-phosphate dehydrogenase [NAD(+)] to synthesize sn-glycerol 3-phosphate. Second, the mitochondrial outer membrane enzyme glycerol-3-phosphate acyltransferase esterifies an acyl-group to the sn-1 position of sn-glycerol 3-phosphate to form 1-acyl-sn-glycerol 3-phosphate (lysophosphatidic acid or LPA). The next three steps are localized to the endoplasmic reticulum membrane. The enzyme 1-acyl-sn-glycerol-3-phosphate acyltransferase converts LPA into phosphatidic acid (1,2-diacyl-sn-glycerol 3-phosphate) by esterifying an acyl-group to the sn-2 position of the glycerol backbone. Next, magnesium-dependent phosphatidate phosphatase catalyzes the conversion of phosphatidic acid into diacylglycerol. Last, the enzyme diacylglycerol O-acyltransferase synthesizes triacylglycerol from diacylglycerol and a fatty acyl-CoA.

## Steps
1. NADH + Dihydroxyacetone phosphate + Hydrogen Ion => NAD + Glycerol 3-phosphate; catalysed by Glycerol-3-phosphate dehydrogenase [NAD(+)], cytoplasmic (GPD1)
2. Nonadecanoyl-CoA + Glycerol 3-phosphate => Coenzyme A + LPA(19:0/0:0); catalysed by Dihydroxyacetone phosphate acyltransferase (GNPAT)
3. Transport: LPA(19:0/0:0) [Mitochondrial Outer Membrane] => LPA(19:0/0:0) [Endoplasmic Reticulum Membrane]
4. Docosanoyl-CoA + LPA(19:0/0:0) => Coenzyme A + PA(19:0/22:0); catalysed by 1-acyl-sn-glycerol-3-phosphate acyltransferase alpha (AGPAT1)
5. PA(19:0/22:0) + Water => Phosphate + DG(19:0/22:0/0:0); catalysed by Lipin 1 (LPIN1)
6. Isoheneicosanoyl-CoA + DG(19:0/22:0/0:0) => Coenzyme A + TG(19:0/22:0/i-21:0); catalysed by Diacylglycerol O-acyltransferase 1 (DGAT1)

## Linked pathways
Glycolysis via Dihydroxyacetone phosphate

## Proteins
Glycerol-3-phosphate dehydrogenase [NAD(+)], cytoplasmic (GPD1, Q5EA88); Dihydroxyacetone phosphate acyltransferase (GNPAT, A4IF87); Lipin 1 (LPIN1, E1BPE8); Diacylglycerol O-acyltransferase 1 (DGAT1, Q8MK44); 1-acyl-sn-glycerol-3-phosphate acyltransferase alpha (AGPAT1, Q95JH2)

## Metabolites
Coenzyme A; DG(19:0/22:0/0:0); Dihydroxyacetone phosphate; Docosanoyl-CoA; Glycerol 3-phosphate; Hydrogen Ion; Isoheneicosanoyl-CoA; LPA(19:0/0:0); NAD; NADH; Nonadecanoyl-CoA; PA(19:0/22:0); Phosphate; TG(19:0/22:0/i-21:0); Water

## References
PMID 8944226

Pathway: De Novo Triacylglycerol Biosynthesis TG(19:0/22:0/i-21:0) (SMP0108965, PW110008)